One subsystem of Shewanella_oneidensis_MR-1_SEED_model (yw595/SEED), a genome-scale metabolic model of Shewanella oneidensis: 3 reactions and 3 genes.
The model file names no subsystems; reactions are grouped by the subsystem or pathway that their identifiers have in BiGG, VMH, KEGG or MetaCyc, so a group may be only a fragment of its pathway.

1. 3-Dimethylubiquinonol 3-methyltransferase, EC 2.1.1.64
   S-Adenosyl-L-methionine + 2-Octaprenyl-3-methyl-5-hydroxy-6-methoxy-1,4-benzoquinol → S-Adenosyl-homocysteine + H+ + Ubiquinol-8  (cytosol)
   Genes: peg.2150

2. GTP 7,8-8,9-dihydrolase, EC 3.5.4.16
   H2O + GTP → Formate + H+ + 7,8-Dihydroneopterin 3'-triphosphate  (cytosol)
   Genes: peg.3811

3. 2-Octaprenyl-6-methoxy-benzoquinol methylase, EC 2.1.1.201
   S-Adenosyl-L-methionine + 2-Octaprenyl-6-methoxy-1,4-benzoquinol → S-Adenosyl-homocysteine + H+ + 2-Octaprenyl3-methyl-6-methoxy- 1,4-benzoquinol  (cytosol)
   Genes: peg.3759

Genes: peg.2150, peg.3811, peg.3759

Subsystem: superpathway of chorismate metabolism